Pathway: Taurine and hypotaurine metabolism - Campylobacter fetus subsp. fetus 82-40
KEGG pathway cff00430
Organism: Campylobacter fetus subsp. fetus 82-40 (Prokaryotes > Bacteria > Campylobacterota > Campylobacter)
Genes are placed on KEGG's reference pathway by orthology. The organism may not use every step.
Class: Metabolism > Metabolism of other amino acids

## Phosphate acetyltransferase-acetate kinase pathway, acetyl-CoA => acetate (module M00579, complete in this genome)
1) Acetyl-CoA <=> Acetyl phosphate. Acetyl-CoA + Orthophosphate <=> CoA + Acetyl phosphate (R00230, EC 2.3.1.8). Catalysed by phosphate acetyltransferase: CFF8240_0813.
2) Acetyl phosphate <=> Acetate. ATP + Acetate <=> ADP + Acetyl phosphate (R00315, EC 2.7.2.1). Catalysed by acetate kinase: ackA (CFF8240_0812).

## Modules complete in this genome
  Phosphate acetyltransferase-acetate kinase pathway, acetyl-CoA => acetate (M00579)
